Citric Acid Cycle in Escherichia coli str. K-12 substr. MG1655
Subsystem of iAF1260b (zakandrewking/Theseus), a genome-scale metabolic model of Escherichia coli str. K-12 substr. MG1655. It holds 13 reactions and 22 genes.

- 2 Demethylmenaquinol 8 + Fumarate → 2 Demethylmenaquinone 8 + Succinate in the cytosol. fumarate reductase (EC 1.3.99.1), encoded by frdD and frdC and frdB and frdA.
- Succinate + CoA + ATP ⇌ Succinyl CoA + Phosphate + ADP in the cytosol. succinyl CoA synthetase ADP forming (EC 6.2.1.5), encoded by sucC and sucD.
- Fumarate + H2O ⇌ L Malate in the cytosol. fumarase (EC 4.2.1.2), encoded by fumA or fumB or fumC.
- NAD+ + L Malate ⇌ Oxaloacetate + Nicotinamide adenine dinucleotide reduced + H in the cytosol. malate dehydrogenase (EC 1.1.1.299, 1.1.1.37), encoded by mdh.
- Oxaloacetate + Acetyl CoA + H2O → H + CoA + Citrate in the cytosol. citrate synthase (EC 2.3.3.1, 2.3.3.16, 2.3.3.3), encoded by gltA.
- Citrate ⇌ H2O + cis Aconitate in the cytosol. aconitase half reaction A Citrate hydro lyase (EC 4.2.1.3), encoded by acnB or acnA.
- H2O + cis Aconitate ⇌ Isocitrate in the cytosol. aconitase half reaction B Isocitrate hydro lyase (EC 4.2.1.3), encoded by acnB or acnA.
- NADP+ + Isocitrate ⇌ 2 Oxoglutarate + CO2 + Nicotinamide adenine dinucleotide phosphate reduced in the cytosol. isocitrate dehydrogenase NADP (EC 1.1.1.42), encoded by icd.
- 2 Oxoglutarate + NAD+ + CoA → Nicotinamide adenine dinucleotide reduced + CO2 + Succinyl CoA in the cytosol. 2 Oxogluterate dehydrogenase (EC 1.2.1.52, 1.2.4.2, 1.8.1.4), encoded by lpd and sucA and sucB.
- Citrate → Acetate + Oxaloacetate in the cytosol. Citrate lyase (EC 4.1.3.6), encoded by (citF and citE and citD) and citX.
- Ubiquinone 8 + L Malate → Oxaloacetate + Ubiquinol 8 in the cytosol. Malate dehydrogenase ubiquinone 8 as acceptor, encoded by mqo.
- Menaquinone 8 + L Malate → Oxaloacetate + Menaquinol 8 in the cytosol. Malate dehydrogenase menaquinone 8 as acceptor, encoded by mqo.
- Menaquinol 8 + Fumarate → Menaquinone 8 + Succinate in the cytosol. fumarate reductase, encoded by frdD and frdC and frdB and frdA.

Genes: acnB, acnA, lpd, sucA, sucB, citF, citE, citD, citX, gltA, frdD, frdC, frdB, frdA, fumA, fumB, fumC, icd, mdh, mqo, sucC, sucD